Cardiolipin Biosynthesis CL(i-12:0/15:0/24:0/i-24:0) (SMP0232446)

Organism: Homo sapiens
Category: Metabolite Pathway / Metabolic

Summary
Cardiolipin (CL) is an important component of the inner mitochondrial membrane where it constitutes about 20% of the total lipid composition. It is essential for the optimal function of numerous enzymes that are involved in mitochondrial energy metabolism (Wikipedia). Cardiolipin biosynthesis occurs mainly in the mitochondria, but there also exists an alternative synthesis route for CDP-diacylglycerol that takes place in the endoplasmic reticulum. This second route may supplement this pathway. All membrane-localized enzymes are coloured dark green in the image. First, dihydroxyacetone phosphate (or glycerone phosphate) from glycolysis is used by the cytosolic enzyme glycerol-3-phosphate dehydrogenase [NAD(+)] to synthesize sn-glycerol 3-phosphate. Second, the mitochondrial outer membrane enzyme glycerol-3-phosphate acyltransferase esterifies an acyl-group to the sn-1 position of sn-glycerol 3-phosphate to form 1-acyl-sn-glycerol 3-phosphate (lysophosphatidic acid or LPA). Third, the enzyme 1-acyl-sn-glycerol-3-phosphate acyltransferase converts LPA into phosphatidic acid (PA or 1,2-diacyl-sn-glycerol 3-phosphate) by esterifying an acyl-group to the sn-2 position of the glycerol backbone. PA is then transferred to the inner mitochondrial membrane to continue cardiolipin synthesis. Fourth, magnesium-dependent phosphatidate cytidylyltransferase catalyzes the conversion of PA into CDP-diacylglycerol. Fifth, CDP-diacylglycerol--glycerol-3-phosphate 3-phosphatidyltransferase synthesizes phosphatidylglycerophosphate (PGP). Sixth, phosphatidylglycerophosphatase and protein-tyrosine phosphatase dephosphorylates PGP to form phosphatidylglycerol (PG). Last, cardiolipin synthase catalyzes the synthesis of cardiolipin by transferring a phosphatidyl group from a second CDP-diacylglycerol to PG. It requires a divalent metal cation cofactor.

Reactions among these elements
1. Dihydroxyacetone phosphate + NADH => Glycerol 3-phosphate + NAD; catalysed by Glycerol-3-phosphate dehydrogenase [NAD(+)], cytoplasmic (GPD1)
2. Isododecanoyl-CoA + Glycerol 3-phosphate => Coenzyme A + LysoPA(i-12:0/0:0); catalysed by Glycerol-3-phosphate acyltransferase (GPAM)

Proteins
Glycerol-3-phosphate dehydrogenase [NAD(+)], cytoplasmic (GPD1, P21695); 1-Acyl-sn-glycerol-3-phosphate acyltransferase epsilon (AGPAT5, Q9NUQ2); Phosphatidate cytidylyltransferase 2 (CDS2, O95674); CDP-diacylglycerol--glycerol-3-phosphate 3-phosphatidyltransferase, mitochondrial (PGS1, Q32NB8); Phosphatidylglycerophosphatase and protein-tyrosine phosphatase 1 (PTPMT1, Q8WUK0); Cardiolipin synthase (CRLS1, Q9UJA2); Glycerol-3-phosphate acyltransferase

Genes in the diagram
GPAM

Metabolites
Coenzyme A; Cytidine monophosphate; Cytidine triphosphate; Dihydroxyacetone phosphate; Glycerol 3-phosphate; Hydrogen Ion; Isododecanoyl-CoA; LysoPA(i-12:0/0:0); NAD; NADH; Pentadecanoyl-CoA; PG(16:0/16:0); Phosphate; Pyrophosphate; Water

References
PMID 16678169, PMID 21173190, PMID 22409430, PMID 16460752, PMID 24549054, PMID 7772607, PMID 14702039, PMID 17974005